Glyoxylate and dicarboxylate metabolism - Sorangium cellulosum So ce56
KEGG pathway scl00630
Organism: Sorangium cellulosum So ce56 (Prokaryotes > Bacteria > Myxococcota > Sorangium)
Genes are placed on KEGG's reference pathway by orthology. The organism may not use every step.
Class: Metabolism > Carbohydrate metabolism

[Glyoxylate cycle (module M00012, complete in this genome)]
Step 1: Acetyl-CoA + Oxaloacetate <=> Citrate. Citrate + CoA <=> Acetyl-CoA + H2O + Oxaloacetate (R00351, EC 2.3.3.1). Catalysed by citrate synthase: sce1736, cis1 (sce1738), cis2 (sce8281).
Step 2: Citrate <=> cis-Aconitate. Citrate <=> cis-Aconitate + H2O (R01325, EC 4.2.1.3). Catalysed by aconitate hydratase: acnA (sce8137).
Step 3: cis-Aconitate <=> Isocitrate. Isocitrate <=> cis-Aconitate + H2O (R01900, EC 4.2.1.3). Catalysed by aconitate hydratase: acnA.
Step 4: Isocitrate => Glyoxylate. Isocitrate <=> Succinate + Glyoxylate (R00479, EC 4.1.3.1). Catalysed by isocitrate/methylisocitrate lyase: aceA (sce8726).
Step 5: Acetyl-CoA + Glyoxylate <=> (S)-Malate. (S)-Malate + CoA <=> Acetyl-CoA + H2O + Glyoxylate (R00472, EC 2.3.3.9). Catalysed by malate synthase: aceB (sce8725).
Step 6: (S)-Malate <=> Oxaloacetate. (S)-Malate + NAD+ <=> Oxaloacetate + NADH + H+ (R00342, EC 1.1.1.37). Catalysed by malate dehydrogenase: mdh (sce1050).

[Propanoyl-CoA metabolism, propanoyl-CoA => succinyl-CoA (module M00741, partly present)]
Step 1: Propanoyl-CoA => (S)-Methylmalonyl-CoA. Reaction R01859. No gene is listed for this step.
Step 2: (S)-Methylmalonyl-CoA => (R)-Methylmalonyl-CoA. (R)-Methylmalonyl-CoA <=> (S)-Methylmalonyl-CoA (R02765, EC 5.1.99.1). Catalysed by methylmalonyl-CoA/ethylmalonyl-CoA epimerase: epi (sce2715).
Step 3: (R)-Methylmalonyl-CoA <=> Succinyl-CoA (R00833, EC 5.4.99.2). Catalysed by methylmalonyl-CoA mutase: mcm (sce2716); methylmalonyl-CoA mutase, N-terminal domain: sce7549; methylmalonyl-CoA mutase, C-terminal domain: sce1655.

[Further reactions]
* Acetyl-CoA => Acetoacetyl-CoA. 2 Acetyl-CoA <=> CoA + Acetoacetyl-CoA (R00238, EC 2.3.1.9). Catalysed by acetyl-CoA C-acetyltransferase: pcaF (sce7105), sce7652.
* (2S)-Ethylmalonyl-CoA <=> (2R)-Ethylmalonyl-CoA (R09979, EC 5.1.99.1). Catalysed by methylmalonyl-CoA/ethylmalonyl-CoA epimerase: epi.
* (2S)-Methylsuccinyl-CoA => 2-Methylfumaryl-CoA. (2S)-Methylsuccinyl-CoA + Electron-transferring flavoprotein <=> 2-Methylfumaryl-CoA + Reduced electron-transferring flavoprotein (R09293, EC 1.3.8.12). Catalysed by (2S)-methylsuccinyl-CoA dehydrogenase: sce0587.
* 2-Methylfumaryl-CoA => L-erythro-3-Methylmalyl-CoA. L-erythro-3-Methylmalyl-CoA <=> 2-Methylfumaryl-CoA + H2O (R05076, EC 4.2.1.148). Catalysed by 2-methylfumaryl-CoA hydratase: sce0588.
* 2-Phosphoglycolate => Glycolate. 2-Phosphoglycolate + H2O <=> Glycolate + Orthophosphate (R01334, EC 3.1.3.18). Catalysed by phosphoglycolate phosphatase: gph2 (sce7483), sce8898.
* Glycolate + Oxygen <=> Glyoxylate + Hydrogen peroxide (R00475, EC 1.1.3.15). Catalysed by glycolate dehydrogenase FAD-linked subunit: sce0752, glcD (sce5078).
* Hydrogen peroxide => Oxygen. 2 Hydrogen peroxide <=> Oxygen + 2 H2O (R00009, EC 1.11.1.6). Catalysed by catalase: katE (sce2114).
* Glyoxylate + L-Glutamate => 2-Oxoglutarate + Glycine. Glycine + 2-Oxoglutarate <=> Glyoxylate + L-Glutamate (R00372, EC 2.6.1.44, 2.6.1.-). Catalysed by alanine-glyoxylate transaminase / serine-glyoxylate transaminase / serine-pyruvate transaminase: sce0442; 2-aminoadipate transaminase: sce0063.
* Glyoxylate => Glycine. L-Alanine + Glyoxylate <=> Pyruvate + Glycine (R00369, EC 2.6.1.44, 2.6.1.-). Catalysed by alanine-glyoxylate transaminase / serine-glyoxylate transaminase / serine-pyruvate transaminase: sce0442; 2-aminoadipate transaminase: sce0063.
* Glycine => L-Serine. 5,10-Methylenetetrahydrofolate + Glycine + H2O <=> Tetrahydrofolate + L-Serine (R00945, EC 2.1.2.1). Catalysed by glycine hydroxymethyltransferase: glyA (sce6587).
* L-Serine + Glyoxylate <=> Hydroxypyruvate + Glycine (R00588, EC 2.6.1.45). Catalysed by alanine-glyoxylate transaminase / serine-glyoxylate transaminase / serine-pyruvate transaminase: sce0442.
* Glycine => Ammonia. Glycine + Tetrahydrofolate + NAD+ <=> 5,10-Methylenetetrahydrofolate + Ammonia + CO2 + NADH + H+ (R01221, EC 1.4.1.27). Catalysed by glycine cleavage system P protein (glycine dehydrogenase) subunit 1: gcvP1 (sce2012); glycine cleavage system P protein (glycine dehydrogenase) subunit 2: gcvP2 (sce9164); dihydrolipoyl dehydrogenase: pdhD (sce8000); glycine cleavage system T protein (aminomethyltransferase): gcvT1 (sce2014); glycine cleavage system H protein: sce2013.
* Glycolate => Glyoxylate. Glycolate + Acceptor <=> Glyoxylate + Reduced acceptor (R00476, EC 1.1.99.14). Catalysed by glycolate dehydrogenase FAD-linked subunit: sce0752, glcD.
* L-Glutamate => L-Glutamine. ATP + L-Glutamate + Ammonia <=> ADP + Orthophosphate + L-Glutamine (R00253, EC 6.3.1.2). Catalysed by glutamine synthetase: glnA1 (sce3953), glnA2 (sce7210).
* L-Glutamine + 2-Oxoglutarate => L-Glutamate. 2 L-Glutamate + 2 Oxidized ferredoxin <=> L-Glutamine + 2-Oxoglutarate + 2 Reduced ferredoxin + 2 H+ (R00021, EC 1.4.7.1). Catalysed by glutamate synthase (ferredoxin): gltB1 (sce5060).
* D-Glycerate => 2-Phospho-D-glycerate. D-Glycerate + ATP <=> 2-Phospho-D-glycerate + ADP (R08572, EC 2.7.1.165). Catalysed by glycerate 2-kinase: glxK (sce3558); glycerate 2-kinase: sce2998.
* Acetate => Acetyl-CoA. ATP + Acetate + CoA <=> AMP + Diphosphate + Acetyl-CoA (R00235, EC 6.2.1.1). Catalysed by acetyl-CoA synthetase: acs (sce7927).
* 4-Hydroxy-2-oxoglutarate <=> Pyruvate + Glyoxylate (R00470, EC 4.1.3.42). Catalysed by 2-dehydro-3-deoxyphosphogluconate aldolase / (4S)-4-hydroxy-2-oxoglutarate aldolase: kdgA1 (sce1239), kdgA2 (sce5154).
* N-Formylderivatives => Formate. 10-Formyltetrahydrofolate + H2O <=> Formate + Tetrahydrofolate (R00944, EC 3.5.1.10). Catalysed by formyltetrahydrofolate deformylase: purU (sce0494).
* N-Formylderivatives => Formate. L-Formylkynurenine + H2O <=> Formate + L-Kynurenine (R01959, EC 3.5.1.9). Catalysed by arylformamidase: sce1525.

[Compounds on the reference map, across all species]
Oxygen; CO2; Ammonia; Pyruvate; Acetyl-CoA; L-Glutamate; 2-Oxoglutarate; Hydrogen peroxide; Acetate; Oxaloacetate; Glycine; Succinate; Glyoxylate; Formate; L-Glutamine; L-Serine; Succinyl-CoA; Propanoyl-CoA; Glycerone phosphate; Butanoyl-CoA; (S)-Malate; Citrate; Glycolate; Hydroxypyruvate; 3-Phospho-D-glycerate; Oxalate; D-Glycerate; Glycolaldehyde; Isocitrate; Oxalyl-CoA; Acetoacetyl-CoA; cis-Aconitate; meso-Tartaric acid; 2-Phospho-D-glycerate; (S)-Methylmalonyl-CoA; Formyl-CoA; Crotonoyl-CoA; Pentanoyl-CoA; (R,R)-Tartaric acid; Dihydroxyfumarate; 2-Phosphoglycolate; 4-Hydroxy-2-oxoglutarate; 2-Hydroxy-3-oxopropanoate; D-Ribulose 1,5-bisphosphate; (R)-Methylmalonyl-CoA; Ethylene glycol; Mesaconate; 3-Ethylmalate; 3-Oxalomalate; 3-Propylmalate; Formyl phosphate; 2-Hydroxy-3-oxoadipate; 2-Hydroxy-3-oxosuccinate; trans-2,3-Epoxysuccinate; (R)-3-Hydroxybutanoyl-CoA; L-threo-3-Methylaspartate; L-Malyl-CoA; L-erythro-3-Methylmalyl-CoA; 2-Methylfumaryl-CoA; N-Formylderivatives; (2S)-Ethylmalonyl-CoA; (2S)-Methylsuccinyl-CoA; (2R)-Ethylmalonyl-CoA; D-Ribulose 1-phosphate

[Modules complete in this genome]
* Glyoxylate cycle (M00012)
* Glycine cleavage system (M00621)

[Related pathways]
* Glycolysis / Gluconeogenesis; Citrate cycle (TCA cycle); Pentose phosphate pathway; Ascorbate and aldarate metabolism; Fatty acid degradation; Purine metabolism; Alanine, aspartate and glutamate metabolism; Glycine, serine and threonine metabolism; Pyruvate metabolism; Carbon fixation by Calvin cycle; Vitamin B6 metabolism; Nitrogen metabolism
